A KEGG organism pathway
Organism: Pantoea sp. PSNIH1 (Prokaryotes > Bacteria > Enterobacteria > Pantoea)
Derived from the reference map by orthology, which does not show that the pathway is active here.

## Reaction sequence 1
(1) UDP-glucose => UDP-glucuronate. UDP-glucose + H2O + 2 NAD+ <=> UDP-glucuronate + 2 NADH + 2 H+ (R00286, EC 1.1.1.22). Catalysed by UDPglucose 6-dehydrogenase: PSNIH1_14210.
(2) UDP-glucuronate <=> UDP-D-galacturonate (R01385, EC 5.1.3.6). Catalysed by UDP-glucuronate 4-epimerase: PSNIH1_14205.

## Further reactions
* L-Ribulose 5-phosphate <=> D-Xylulose 5-phosphate (R05850, EC 5.1.3.4). Catalysed by L-ribulose-5-phosphate 4-epimerase: araD (PSNIH1_13985).
* D-Glucarate <=> 5-Dehydro-4-deoxy-D-glucarate. D-Glucarate <=> 5-Dehydro-4-deoxy-D-glucarate + H2O (R02752, EC 4.2.1.40). Catalysed by glucarate dehydratase: gudD (PSNIH1_02105).
* 5-Dehydro-4-deoxy-D-glucarate <=> 2-Hydroxy-3-oxopropanoate + Pyruvate. 5-Dehydro-4-deoxy-D-glucarate <=> Pyruvate + 2-Hydroxy-3-oxopropanoate (R02754, EC 4.1.2.20). Catalysed by 2-dehydro-3-deoxyglucarate aldolase: PSNIH1_02100.
* 2-Hydroxy-3-oxopropanoate + Pyruvate <=> 2-Dehydro-3-deoxy-D-glucarate (R03277, EC 4.1.2.20). Catalysed by 2-dehydro-3-deoxyglucarate aldolase: PSNIH1_02100.
* D-Glucarate <=> 2-Dehydro-3-deoxy-D-glucarate. D-Glucarate <=> 2-Dehydro-3-deoxy-D-glucarate + H2O (R08056, EC 4.2.1.40). Catalysed by glucarate dehydratase: gudD.
* L-Arabinono-1,4-lactone <=> L-Arabinonate. L-Arabinono-1,4-lactone + H2O <=> L-Arabinonate (R02526, EC 3.1.1.15). Catalysed by L-arabinonolactonase: PSNIH1_p00295.
* D-Galactarate <=> 5-Dehydro-4-deoxy-D-glucarate. D-Galactarate <=> 5-Dehydro-4-deoxy-D-glucarate + H2O (R05608, EC 4.2.1.42). Catalysed by galactarate dehydratase: garD (PSNIH1_02120).
* 3-Dehydro-L-gulonate => 3-Dehydro-L-gulonate 6-phosphate. 3-Dehydro-L-gulonate + ATP <=> 3-Dehydro-L-gulonate 6-phosphate + ADP (R07127, EC 2.7.1.53). Catalysed by L-xylulokinase: PSNIH1_13515.

The pathway described above: Ascorbate and aldarate metabolism - Pantoea sp. PSNIH1
KEGG pathway pant00053
Class: Metabolism > Carbohydrate metabolism

## Modules complete in this genome
* UDP-GlcA/GalA biosynthesis, UDP-Glc => UDP-GlcA => UDP-GalA (M00999)
